C5-Branched dibasic acid metabolism in Dehalobacter sp. CF
Subsystem of Path2Models BMID000000142800, a genome-scale metabolic model of Dehalobacter sp. CF. It holds 5 reactions and 10 genes.
The model assigns no subsystems; reactions are grouped by the KEGG pathway of their KEGG reaction, so a group may be only a fragment of its pathway. Arrows are two-way because the pipeline did not curate directions.

1. R03898 (MNXR15483_i), EC 4.2.1.35
   H2O + citraconate(2-) <=> D-erythro-3-methylmalate(2-)  (intracellular)
   Genes: DCF50_p958 or DCF50_p959
   KEGG R03898

2. (2R,3S)-3-methylmalate:NAD+ oxidoreductase (MNXR14719_i), EC 1.1.1.85, 1.1.1.n5
   NADH(2-) + CO(2) + 2-oxobutanoate <=> D-erythro-3-methylmalate(2-) + NAD(+)  (intracellular)
   Genes: DCF50_p957
   KEGG R00994

3. (R)-2-Methylmalate hydro-lyase (MNXR7636_i), EC 4.2.1.35
   H2O + citraconate(2-) <=> D-citramalate(2-)  (intracellular)
   Genes: DCF50_p958 or DCF50_p959
   KEGG R03896

4. pyruvate:pyruvate acetaldehydetransferase (decarboxylating) (MNXR392_i), EC 2.2.1.6, 4.1.3.18
   H(+) + 2 pyruvate <=> CO(2) + 2-acetyllactate  (intracellular)
   Genes: DCF50_p1566 or DCF50_p904 or DCF50_p905 or DCF50_p962 or DCF50_p963
   KEGG R00006, R00226

5. Itaconate:CoA ligase (ADP-forming) (MNXR3139_i), EC 6.2.1.5
   CoA + itaconate(2-) + ATP <=> itaconyl-CoA(5-) + ADP + phosphate  (intracellular)
   Genes: DCF50_p393 or DCF50_p395
   KEGG R02404